AGORA2 Lactobacillus paracasei subsp paracasei Lpp120: Thiamine metabolism
Organism: Lactobacillus paracasei subsp paracasei Lpp120
9 reactions and 13 genes.
Reactions are grouped by the subsystem they have in other AGORA2 strains.

reaction | equation | compartment | EC | gene rule | PMID
AMPMS2: 4-amino-2-methyl-5-phosphomethylpyrimidine synthetase | 5-amino-1-(5-phospho-D-ribosyl)imidazole + H2O + NAD+ -> 4-Amino-2-methyl-5-phosphomethylpyrimidine + 2 Formate + 3 H+ + NADH | cytoplasm | - | - | -
PMPK: phosphomethylpyrimidine kinase | 4-Amino-2-methyl-5-phosphomethylpyrimidine + ATP -> 2-Methyl-4-amino-5-hydroxymethylpyrimidine diphosphate + ADP | cytoplasm | 2.7.4.7 | 1256223.3.89_18.peg | -
TMPPP: thiamine-phosphate diphosphorylase | 2-Methyl-4-amino-5-hydroxymethylpyrimidine diphosphate + 4-Methyl-5-(2-phosphoethyl)-thiazole + H+ -> Diphosphate + Thiamin monophosphate | cytoplasm | 2.5.1.3 | - | -
TMPK: thiamine-phosphate kinase | ATP + Thiamin monophosphate -> ADP + Thiamine diphosphate | cytoplasm | 2.7.4.16 | LPP120_RS02630 or WP_003564536.1 | -
THII: tRNA uracil 4-sulfurtransferase | Adenylyl-[ThiS protein] + S-sulfanylcysteine-[IscS protein] + NADPH <-> AMP + HS-[IscS protein] + NADP+ + Thiocarboxy-[ThiS protein] | cytoplasm | - | 1256223.3.2019_15.peg | -
THZPSN: thiazole phosphate synthesis | ATP + L-cysteine + 1-deoxy-D-xylulose 5-phosphate + L-tyrosine -> 4-Hydroxy-benzyl alcohol + 4-Methyl-5-(2-phosphoethyl)-thiazole + L-alanine + AMP + CO2 + H2O + H+ + Diphosphate | cytoplasm | - | unknown genes and (WP_003574915.1 or WP_003594368.1 or WP_003565195.1 or LPP120_RS03210 or WP_003594266.1) | -
TMDPK: Thiamin Pyrophosphokinase (Ec 2.7.6.2) | ATP + Thiamin -> AMP + H+ + Thiamine diphosphate | cytoplasm | 2.7.6.2 | LPP120_RS04710 | -
TMN: thiaminase | H2O + Thiamin -> 4-Amino-5-hydroxymethyl-2-methylpyrimidine + 4-Methyl-5-(2-hydroxyethyl)-thiazole + H+ | cytoplasm | 3.5.99.2 | WP_003571992.1 or LPP120_RS05685 | -
HMPK1: hydroxymethylpyrimidine kinase (ATP) | 4-Amino-5-hydroxymethyl-2-methylpyrimidine + ATP -> 4-Amino-2-methyl-5-phosphomethylpyrimidine + ADP + H+ | cytoplasm | 2.7.1.49 | LPP120_RS11635 | -

Genes: LPP120_RS11635, 1256223.3.89_18.peg, 1256223.3.2019_15.peg, WP_003574915.1, WP_003594368.1, WP_003565195.1, LPP120_RS03210, WP_003594266.1, LPP120_RS04710, WP_003571992.1, LPP120_RS05685, LPP120_RS02630, WP_003564536.1